Fatty acid elongation in Xylella fastidiosa (strain Temecula1 / ATCC 700964)
Subsystem of Path2Models BMID000000141056, a genome-scale metabolic model of Xylella fastidiosa (strain Temecula1 / ATCC 700964). It holds 2 reactions and 3 genes.
The model assigns no subsystems; reactions are grouped by the KEGG pathway of their KEGG reaction, so a group may be only a fragment of its pathway. Arrows are two-way because the pipeline did not curate directions.

- H2O + palmitoyl-CoA <-> H(+) + palmitate + CoA in the intracellular. Palmitoyl-CoA hydrolase (EC 3.1.2.2, 3.1.2.22), encoded by PD0311 or PD0233.
- H2O + trans-dec-2-enoyl-CoA <-> (S)-3-hydroxydecanoyl-CoA in the intracellular. (S)-Hydroxydecanoyl-CoA hydro-lyase (EC 4.2.1.17, 4.2.1.74), encoded by MetaCyc_GIX4_407_MONOMER.